Benzoxazinoid biosynthesis in Leptospira biflexa serovar Patoc (strain Patoc 1 / ATCC 23582 / Paris)
Subsystem of Path2Models BMID000000140382, a genome-scale metabolic model of Leptospira biflexa serovar Patoc (strain Patoc 1 / ATCC 23582 / Paris). It holds 1 reaction and 1 gene.
The model assigns no subsystems; reactions are grouped by the KEGG pathway of their KEGG reaction, so a group may be only a fragment of its pathway. Arrows are two-way because the pipeline did not curate directions.

reaction | equation | compartment | EC | gene rule | PMID
MNXR5141_i: (1S,2R)-1-C-(indol-3-yl)glycerol 3-phosphate D-glyceraldehyde-3-phosphate-lyase | indole + D-glyceraldehyde 3-phosphate <=> (1S,2R)-1-C-(indol-3-yl)glycerol 3-phosphate(2-) | intracellular | 4.1.2.8, 4.2.1.20 | LEPBI_I2607 | -